Nostoc-punctiforme (paromita98/RECONSTRUCTION-OF-GENOME-SCALE-METABOLIC-MODEL): sucrose degradation IV (sucrose phosphorylase)
Organism: Nostoc punctiforme
12 reactions and 1 gene.

1. ATP:D-fructose 6-phosphotransferase, EC 2.7.1.4
   ATP + D-Fructose -> H+ + ADP + D-fructose-6-phosphate  (cytosol)
   KEGG R00760; MetaNetX MNXR106668

2. D-glucose-6-phosphate aldose-ketose-isomerase, EC 5.3.1.9
   D-glucose-6-phosphate <-> D-fructose-6-phosphate  (cytosol)
   Genes: NC_010628_1_4940007_4941527
   KEGG R00771; MetaNetX MNXR106678

3. beta-D-Glucose 6-phosphate ketol-isomerase, EC 5.3.1.9
   beta-D-Glucose 6-phosphate <-> D-fructose-6-phosphate  (cytosol)
   Genes: NC_010628_1_4940007_4941527

4. alpha-D-Glucose 1-phosphate 1,6-phosphomutase, EC 5.4.2.2, 2.7.5.1
   Glucose-1-phosphate <-> D-glucose-6-phosphate  (cytosol)
   KEGG R08639; MetaNetX MNXR102548

5. alpha-D-Glucose 6-phosphate ketol-isomerase, EC 5.3.1.9
   D-glucose-6-phosphate <-> beta-D-Glucose 6-phosphate  (cytosol)
   Genes: NC_010628_1_4940007_4941527

6. alpha-D-glucose 1,6-phosphomutase, EC 5.4.2.2, 2.7.5.1
   Glucose-1-phosphate <-> beta-D-Glucose 6-phosphate  (cytosol)

7. D-Ribose 1,5-phosphomutase, EC 5.4.2.2, 2.7.5.1
   Ribose 1-phosphate <-> ribose-5-phosphate  (cytosol)
   MetaNetX MNXR106810

8. alpha-D-Hexose 1-phosphate 1,6-phosphomutase, EC 5.4.2.2, 2.7.5.1
   alpha-D-Hexose 1-phosphate <-> alpha-D-Hexose 6-phosphate  (cytosol)
   KEGG R03319; MetaNetX MNXR108091

9. ATP:D-fructose 6-phosphotransferase, EC 2.7.1.4
   ATP + D-Fructose -> H+ + ADP + 6-O-phosphonato-beta-D-fructofuranose  (cytosol)

10. alpha-D-Glucose 6-phosphate ketol-isomerase, EC 5.3.1.9
   6-O-phosphonato-alpha-D-glucopyranose <-> 6-O-phosphonato-beta-D-fructofuranose  (cytosol)
   Genes: NC_010628_1_4940007_4941527

11. D-Ribose 1,5-phosphomutase, EC 5.4.2.2, 2.7.5.1
   Ribose 1-phosphate <-> alpha-D-Ribose 5-phosphate  (cytosol)

12. ATP:D-fructose 6-phosphotransferase, EC 2.7.1.4
   ATP + FRUCTOSE -> H+ + ADP + 6-O-phosphonato-beta-D-fructofuranose  (cytosol)